One subsystem of Fischerella-sp-NIES-3754 (paromita98/RECONSTRUCTION-OF-GENOME-SCALE-METABOLIC-MODEL), a genome-scale metabolic model of an organism or community that the file does not name: 24 reactions and 5 genes.

- NAD + L-Malate ⇌ H+ + NADH + Oxaloacetate in the cytosol. (S)-malate:NAD+ oxidoreductase (EC 1.1.1.37), encoded by NZ_AP017305_1_1055208_1056068. KEGG R00342; MetaNetX MNXR101439.
- H2O + Acetyl-CoA + Oxaloacetate → H+ + CoA + Citrate in the cytosol. acetyl-CoA:oxaloacetate C-acetyltransferase (thioester-hydrolysing) (EC 2.3.3.3, 2.3.3.16, 2.3.3.1, 4.1.3.7), encoded by NZ_AP017305_1_3437425_3436340. KEGG R00351; MetaNetX MNXR96920.
- Citrate ⇌ Isocitrate in the cytosol. citrate hydroxymutase (EC 4.2.1.3, 4.2.1.4), encoded by NZ_AP017305_1_3653534_3656254. KEGG R01324; MetaNetX MNXR95384.
- NAD + Isocitrate → CO2 + NADH + 2-Oxoglutarate in the cytosol. Isocitrate:NAD+ oxidoreductase (decarboxylating) (EC 1.1.1.286, 1.1.1.41), no gene assigned. KEGG R00709; MetaNetX MNXR100782.
- Isocitrate ⇌ H2O + cis-Aconitate in the cytosol. isocitrate hydro-lyase (cis-aconitate-forming) (EC 4.2.1.3, 4.2.1.4), encoded by NZ_AP017305_1_3653534_3656254. KEGG R01900; MetaNetX MNXR95387.
- Citrate ⇌ H2O + cis-Aconitate in the cytosol. citrate hydro-lyase (cis-aconitate-forming) (EC 4.2.1.3, 4.2.1.4), encoded by NZ_AP017305_1_3653534_3656254. KEGG R01325; MetaNetX MNXR95386.
- D-threo-Isocitric acid ⇌ H2O + cis-Aconitate in the cytosol. isocitrate hydro-lyase (cis-aconitate-forming) (EC 4.2.1.3, 4.2.1.4), encoded by NZ_AP017305_1_3653534_3656254.
- D-erythro-Isocitric acid ⇌ H2O + cis-Aconitate in the cytosol. isocitrate hydro-lyase (cis-aconitate-forming) (EC 4.2.1.3, 4.2.1.4), encoded by NZ_AP017305_1_3653534_3656254.
- Citrate ⇌ D-threo-Isocitric acid in the cytosol. citrate hydroxymutase (EC 4.2.1.3, 4.2.1.4), encoded by NZ_AP017305_1_3653534_3656254.
- NAD + D-threo-Isocitric acid → CO2 + NADH + 2-Oxoglutarate in the cytosol. isocitrate dehydrogenase (NAD+) (EC 1.1.1.286, 1.1.1.41), no gene assigned.
- Citrate ⇌ D-erythro-Isocitric acid in the cytosol. citrate hydroxymutase (EC 4.2.1.3, 4.2.1.4), encoded by NZ_AP017305_1_3653534_3656254.
- L-Malate ⇌ H2O + Fumarate in the cytosol. (S)-malate hydro-lyase (fumarate-forming) (EC 4.2.1.2), encoded by NZ_AP017305_1_2090462_2089098. KEGG R01082; MetaNetX MNXR99705.
- Fumarate + Menaquinol 8 → Succinate + Menaquinone 8 in the cytosol. fumarate reductase (EC 1.3.5.1), no gene assigned.
- ATP + CoA + Succinate ⇌ Phosphate + ADP + Succinyl-CoA in the cytosol. Succinate:CoA ligase (ADP-forming) (EC 6.2.1.5), no gene assigned. KEGG R00405; MetaNetX MNXR104635.
- CoA + GTP + Succinate → Phosphate + GDP + Succinyl-CoA in the cytosol. Succinate:CoA ligase (GDP-forming) (EC 6.2.1.4), no gene assigned. KEGG R00432; MetaNetX MNXR104637.
- CoA + Succinate + ITP → Phosphate + Succinyl-CoA + IDP in the cytosol. Succinate:CoA ligase (IDP-forming) (EC 6.2.1.4), no gene assigned. KEGG R00727; MetaNetX MNXR106654.
- H+ + CoA + ITP + Itaconate ⇌ Phosphate + IDP + Itaconyl-CoA in the cytosol. Itaconate:CoA ligase (IDP-forming) (EC 6.2.1.4), no gene assigned. KEGG R02406; MetaNetX MNXR107487.
- H+ + ATP + CoA + Itaconate ⇌ Phosphate + ADP + Itaconyl-CoA in the cytosol. Itaconate:CoA ligase (ADP-forming) (EC 6.2.1.5), no gene assigned. KEGG R02404; MetaNetX MNXR100884.
- H+ + CoA + GTP + Itaconate ⇌ Phosphate + GDP + Itaconyl-CoA in the cytosol. Itaconate:CoA ligase (GDP-forming) (EC 6.2.1.4), no gene assigned. KEGG R02405; MetaNetX MNXR100883.
- Succinate + Ubiquinone-8 → Fumarate + Ubiquinol-8 in the cytosol. fumarate reductase complex (i.e. FRD, involved in anaerobic respiration, repressed in aerobic respiration) (EC 1.3.5.1), encoded by NZ_AP017305_1_199129_200775.
- Fumarate + 2-Demethylmenaquinol 8 → Succinate + 2-Demethylmenaquinone 8 in the cytosol. fumarate reductase (EC 1.3.5.1), no gene assigned.
- Succinate + Ubiquinone-6 → Fumarate + Ubiquinol-6 in the cytosol. Succinic dehydrogenase (EC 1.3.5.1), encoded by NZ_AP017305_1_199129_200775.
- Fumarate [cytosol] + mql7 [extracellular space] ⇌ Succinate [cytosol] + Menaquinone 7 [extracellular space]. succinate dehydrogenase (menaquinol 7:0 proton) (EC 1.3.5.1), no gene assigned.
- Fumarate [cytosol] + methymenaquinol 7 [extracellular space] → Succinate [cytosol] + methylmenaquinone 7 [extracellular space]. succinate dehydrogenase (methylmenaquinol 7: 0proton) (EC 1.3.5.1), no gene assigned.

Subsystem: TCA cycle III (animals)